AGORA2 Salmonella enterica subsp enterica serovar Newport str CVM 35202: Tyrosine metabolism
Organism: Salmonella enterica subsp enterica serovar Newport str CVM 35202
23 reactions and 34 genes.

reaction | equation | compartment | EC | gene rule | PMID
3, 4-Dihydroxyphenylethyleneglycol:NAD+ Oxidoreductase | 3,4-Dihydroxymandelaldehyde + H+ + NADH <-> 3,4-Dihydroxyphenylethyleneglycol + NAD+ | cytosol | 1.1.1.1 | SEEN202_RS31560 or SEEN202_RS32435 or WP_000152557.1 or WP_000864928.1 or SEEN202_RS37650 | -
3-Hydroxyphenylacetate,NADH:oxygen oxidoreductase (3-hydroxylating) | 3-Hydroxyphenylacetate + H+ + NADH + O2 -> (3,4-dihydroxyphenyl)acetate + H2O + NAD+ | cytosol | 1.14.13.3 | SEEN202_RS36185 | -
3,4-dihydroxyphenylacetate 2,3-dioxygenase | (3,4-dihydroxyphenyl)acetate + O2 -> 5-Carboxymethyl-2-hydroxymuconate semialdehyde + H+ | cytosol | 1.13.11.15 | (WP_000516978.1 or SEEN202_RS36165) or (SEEN202_RS36165 or WP_000516978.1) | -
4 carboxy 2 hydroxymuconate 6 semialdehyde dehydrogenase | 5-Carboxymethyl-2-hydroxymuconate semialdehyde + H2O + NAD+ -> 5-Carboxymethyl-2-hydroxymuconate + 2 H+ + NADH | cytosol | 1.1.1.312 | WP_000723524.1 or SEEN202_RS36170 | -
5 carboxymethyl 2 hydroxymuconate delta isomerase | 5-Carboxymethyl-2-hydroxymuconate <-> 5-Carboxy-2-oxohept-3-enedioate | cytosol | 5.3.3.10 | SEEN202_RS36160 | -
5 carboxy 2 oxohept 3 enedioate decarboxylation | 5-Carboxy-2-oxohept-3-enedioate + H+ -> 2-Hydroxyhepta-2-4-dienedioate + CO2 | cytosol | 4.1.1.68 | SEEN202_RS36175 | -
2-hydroxyhepta-2,4-diene-1,7-dioate isomerase | 2-Hydroxyhepta-2-4-dienedioate <-> 2-Oxohept-3-ene-1,7-dioate | cytosol | 4.1.1.68 | WP_000679216.1 or SEEN202_RS36175 | -
2-oxo-hept-3-ene-1,7-dioate hydratase | 2-Oxohept-3-ene-1,7-dioate + H2O -> 2,4-Dihydroxyhept-2-enedioate | cytosol | 4.2.1.- | SEEN202_RS36155 or WP_000884795.1 | -
2,4-dihydroxyhept-2-ene-1,7-dioic acid aldolase | 2,4-Dihydroxyhept-2-enedioate -> Pyruvate + Succinic semialdehyde | cytosol | 4.1.2.52 | SEEN202_RS36150 | -
4- (2-Aminoethyl)-1, 2-Benzenediol:Oxygen Oxidoreductase (Deaminating) (Flavin-Containing) | Dopamine + H2O + O2 -> 3,4-Dihydroxyphenylacetaldehyde + Hydrogen peroxide + Ammonium | cytosol | 1.4.3.21, 1.4.3.4, 1.4.9.2, 1.4.99.4 | WP_001094307.1 | -
Gentisate:oxygen 1,2-oxidoreductase (decyclizing) | 2,5-dihydroxybenzoate + O2 <-> H+ + Maleylpyruvate | cytosol | - | SEEN202_RS39755 or WP_001289857.1 | -
3-Maleylpyruvate cis-trans-isomerase | Maleylpyruvate <-> 3-Fumarylpyruvate | cytosol | - | WP_000969435.1 or WP_000861341.1 | -
Arogenate dehydrogenase (NAD+) | L-Arogenate + NAD+ <-> CO2 + NADH + L-tyrosine | cytosol | 1.3.1.43 | 796734.3.3588_10_23.peg | -
2-iminoacetate synthase | S-Adenosyl-L-methionine + NADPH + L-tyrosine <-> 5-Deoxyadenosine + H+ + Iminoglycine + L-methionine + NADP+ + p-Cresol | cytosol | - | 796734.3.1825.peg | -
Tyrosine Transaminase | 2-Oxoglutarate + L-tyrosine <-> 3-(4-hydroxyphenyl)pyruvate + L-glutamate | cytosol | 2.6.1.1, 2.6.1.5, 2.6.1.57, 2.6.1.9 | 796734.3.1255_21.peg or 796734.3.1297_21.peg or 796734.3.3126_20.peg or 796734.3.3430_21.peg or 796734.3.4022_16.peg or 796734.3.4782_21.peg | -
4-Hydroxyphenylpyruvate:oxygen oxidoreductase (decarboxylating) | 2 3-(4-hydroxyphenyl)pyruvate + O2 -> 2 4-hydroxyphenylacetate + 2 CO2 | cytosol | - | WP_000815309.1 | -
4-hydroxyphenylacetate,nadh[c]:oxygen oxidoreductase (3-hydroxylating) | 4-hydroxyphenylacetate + H+ + NADH + O2 -> (3,4-dihydroxyphenyl)acetate + H2O + NAD+ | cytosol | 1.14.13.3 | SEEN202_RS36185 | -
Methylamine Oxidase | H2O + methylammonium + O2 -> formaldehyde + Hydrogen peroxide + Ammonium | cytosol | 1.4.3.6 | WP_001094307.1 | -
prephenate dehydrogenase | NAD+ + Prephenate -> 3-(4-hydroxyphenyl)pyruvate + CO2 + NADH | cytosol | 1.3.1.12 | 796734.3.3588_10_23.peg | -
PrephenateNADP+ oxidoreductase(decarboxylating) | NADP+ + Prephenate -> 3-(4-hydroxyphenyl)pyruvate + CO2 + NADPH | cytosol | 1.3.1.13 | SEEN202_RS42535 | -
ATP:[protein]-L-tyrosine O-phosphotransferase (receptor-type) | ATP + H+ + Protein tyrosine <-> Protein Tyrosine Phosphate + ADP | cytosol | - | WP_001145341.1 or WP_031606929.1 | -
Catechol O-Methyltransferase | S-Adenosyl-L-methionine + Tyramine -> N-methyltyraminium + S-Adenosyl-L-homocysteine + H+ | cytosol | 2.1.1.6 | SEEN202_RS40510 | -
Tyramine:Oxygen Oxidoreductase (Deaminating) (Flavin-Containing) (Cytosol) | H2O + O2 + Tyramine -> (4-hydroxyphenyl)acetaldehyde + Hydrogen peroxide + Ammonium | cytosol | 1.4.3.21, 1.4.3.4, 1.4.9.2, 1.4.99.4 | WP_001094307.1 | -

Genes: 796734.3.1825.peg, SEEN202_RS31560, SEEN202_RS32435, WP_000152557.1, WP_000864928.1, SEEN202_RS37650, WP_000815309.1, SEEN202_RS36185, WP_001094307.1, WP_000723524.1, SEEN202_RS36170, SEEN202_RS36175, SEEN202_RS36160, SEEN202_RS36150, WP_000516978.1, SEEN202_RS36165, SEEN202_RS39755, WP_001289857.1, WP_000679216.1, 796734.3.3588_10_23.peg, WP_000969435.1, WP_000861341.1, SEEN202_RS36155, WP_000884795.1, SEEN202_RS42535, WP_001145341.1, WP_031606929.1, SEEN202_RS40510, 796734.3.1255_21.peg, 796734.3.1297_21.peg, 796734.3.3126_20.peg, 796734.3.3430_21.peg, 796734.3.4022_16.peg, 796734.3.4782_21.peg